One subsystem of AGORA2 Lactococcus garvieae I113, a genome-scale metabolic model of Lactococcus garvieae I113, version 2.01: 51 reactions and 40 genes.
Reactions are grouped by the subsystem they have in other AGORA2 strains.

reaction | equation | compartment | EC | gene rule | PMID
R07384 | CMP + 2 proton + Plasmenylethanolamine <=> 1-Alkenyl-2-acylglycerol + CDP-ethanolamine(1-) | cytoplasm | - | C267_RS0103320 or WP_017369022.1 | -
CDP-glycerol polyglycerophosphate glycerophosphotransferase | N-Acetyl-beta-D-mannosaminyl-1,4-N-acetyl-D- glucosaminyldiphosphoundecaprenol + 45 CDPglycerol <=> 45 CMP + 45 proton + Prenol-45n teichoic acid | cytoplasm | - | unknown gene and C267_RS0104085 | -
D-alanine-polyphosphoribitol ligase | 45 D-alanine + 45 ATP + Prenol-45n teichoic acid => 45 AMP + 45 Water + 45 Diphosphate + Prenol-45n teichoic acid-alanine substituted | cytoplasm | - | C267_RS0105205 and C267_RS0105190 and C267_RS0105195 and (C267_RS0105200 or WP_017369367.1) | -
Teichoic acid D-alanine substituted export | Peptidoglycan polymer (n-1 subunits) + Prenol-45n teichoic acid-alanine substituted <=> glycerol teichoic acid (n=45), linked, D-ala substituted + Undecaprenyl phosphate | cytoplasm | - | C267_RS0104125 and C267_RS0104120 | -
UDP-N-acetylglucosamine:undecaprenylphosphate N-acetylglucosamine -1-phosphate transferase | UDP-N-acetyl-alpha-D-glucosamine(2-) + Undecaprenyl phosphate => UMP + Undecaprenyl diphospho N-acetyl-glucosamine | cytoplasm | 2.7.8.33 | C267_RS0102275 | -
Minor teichoic acid synthesis (n=30) | Water + 30 UDP-N-acetyl-D-galactosamine(2-) + 30 UDPglucose <=> minor teichoic acid (acetylgalactosamine glucose phosphate, n=30) + 30 UDP + 30 UMP | cytoplasm | - | - | -
phospho-N-acetylmuramoyl-pentapeptide-transferase (gamma-glutamate) | UDP-N-acetylmuramoyl-L-alanyl-gamma-D-glutamyl-L-lysyl-D-alanyl-D-alanine + Undecaprenyl phosphate => Undecaprenyl-diphospho-N-acetylmuramoyl-L-alanyl-gamma-D-glutamyl-L-lysyl-D-alanyl-D-alanine + UMP | cytoplasm | 2.7.8.13 | C267_RS0103320 or WP_017369022.1 | -
UDP-N-acetylglucosamine-N-acetylmuramyl-(pentapeptide)pyrophosphoryl-undecaprenol N-acetylglucosamine transferase | Undecaprenyl-diphospho-N-acetylmuramoyl-L-alanyl-gamma-D-glutamyl-L-lysyl-D-alanyl-D-alanine + UDP-N-acetyl-alpha-D-glucosamine(2-) => proton + Undecaprenyl-diphospho-N-acetylmuramoyl-(N-acetylglucosamine)-L-alanyl-gamma-D-glutamyl-L-lysyl-D-alanyl-D-alanine + UDP | cytoplasm | 2.4.1.227 | WP_026063775.1 or C267_RS0102470 | -
glutamine synthetase (uaaGgla) | ATP + Ammonium + Undecaprenyl-diphospho-N-acetylmuramoyl-(N-acetylglucosamine)-L-alanyl-gamma-D-glutamyl-L-lysyl-D-alanyl-D-alanine => ADP + proton + hydrogenphosphate + Undecaprenyl-diphospho-N-acetylmuramoyl-(N-acetylglucosamine)-L-alanyl-D-isoglutaminyl-L-lysyl-D-alanyl-D-alanine | cytoplasm | 6.3.1.2 | C267_RS0106095 | -
phospho-N-acetylmuramoyl-pentapeptide-transferase (meso-2,6-diaminopimelate) | Undecaprenyl phosphate + UDP-N-acetylmuramoyl-L-alanyl-D-glutamyl-meso-2,6-diaminopimeloyl-D-alanyl-D-alanine => Undecaprenyl-diphospho-N-acetylmuramoyl-L-alanyl-D-glutamyl-meso-2,6-diaminopimeloyl-D-alanyl-D-alanine + UMP | cytoplasm | 2.7.8.13 | C267_RS0103320 or WP_017369022.1 | -
UDP-N-acetylglucosamine-N-acetylmuramyl-(pentapeptide)pyrophosphoryl-undecaprenol N-acetylglucosamine transferase | UDP-N-acetyl-alpha-D-glucosamine(2-) + Undecaprenyl-diphospho-N-acetylmuramoyl-L-alanyl-D-glutamyl-meso-2,6-diaminopimeloyl-D-alanyl-D-alanine => proton + Undecaprenyl-diphospho-N-acetylmuramoyl-(N-acetylglucosamine)-L-ala-D-glu-meso-2,6-diaminopimeloyl-D-ala-D-ala + UDP | cytoplasm | 2.4.1.227 | WP_026063775.1 or C267_RS0102470 | -
glutamine synthetase (uaagmda) | ATP + Ammonium + Undecaprenyl-diphospho-N-acetylmuramoyl-(N-acetylglucosamine)-L-ala-D-glu-meso-2,6-diaminopimeloyl-D-ala-D-ala => ADP + proton + hydrogenphosphate + Undecaprenyl-diphospho-N-acetylmuramoyl-(N-acetylglucosamine)-L-alanyl-D-glutaminyl-meso-2,6-diaminopimeloyl-D-alanyl-D-alanine | cytoplasm | 6.3.1.2 | C267_RS0106095 | -
Peptidoglycan subunit synthesis | Peptidoglycan polymer (n-1 subunits) + proton + Undecaprenyl-diphospho-N-acetylmuramoyl-(N-acetylglucosamine)-L-ala-D-glu-meso-2,6-diaminopimeloyl-D-ala-D-ala => Peptidoglycan polymer (n subunits) + Carbon dioxide + Undecaprenyl diphosphate | cytoplasm | - | C267_RS0101655 or C267_RS0105710 or C267_RS0105355 or C267_RS0105510 | -
undecaprenyl-diphosphatase | Water + Undecaprenyl diphosphate => proton + hydrogenphosphate + Undecaprenyl phosphate | cytoplasm | 3.6.1.27 | C267_RS0107880 or WP_017369829.1 | -
Teichoic acid glucose substituted export | Peptidoglycan polymer (n-1 subunits) + Prenol-45n teichoic acid-glucose substituted <=> glycerol teichoic acid (n=45), linked, glucose substituted + Undecaprenyl phosphate | cytoplasm | - | C267_RS0104120 and C267_RS0104125 | -
Teichoic acid unsubstituted export | Peptidoglycan polymer (n-1 subunits) + Prenol-45n teichoic acid <=> glycerol teichoic acid (n=45), linked, unsubstituted + Undecaprenyl phosphate | cytoplasm | - | C267_RS0104120 and C267_RS0104125 | -
Polyglycerol-phosphate alpha-glucosyltransferase | Prenol-45n teichoic acid + 45 UDPglucose <=> 45 proton + Prenol-45n teichoic acid-glucose substituted + 45 UDP | cytoplasm | - | - | -
Ethanolamine ammonia-lyase | Ethanolamine => Acetaldehyde + Ammonium | cytoplasm | 4.3.1.7 | C267_RS0103070 or WP_017368976.1 | -
glucosamine-1-phosphate N-acetyltransferase | Acetyl-CoA + D-Glucosamine 1-phosphate => N-Acetyl-D-glucosamine 1-phosphate + Coenzyme A + proton | cytoplasm | 2.3.1.157 | 1229517.3.751_5_4.peg | -
glutamine synthetase (uaaAgld) | ATP + Ammonium + Undecaprenyl-diphospho-N-acetylmuramoyl-(N-acetylglucosamine)-L-alanyl-D-glutamyl-L-lysyl-D-alanyl-D-alanine => ADP + proton + hydrogenphosphate + Undecaprenyl-diphospho-N-acetylmuramoyl-(N-acetylglucosamine)-L-alanyl-D-glutaminyl-L-lysyl-D-alanyl-D-alanine | cytoplasm | 6.3.1.2 | C267_RS0106095 | -
Hexadecanoyl(palmitoyl)-glycerol-3-phosphate O-acyltransferase | Glycerol 3-phosphate + fa6coa,Iso-C16:0 CoA Isohexadecanoyl-CoA <=> 1-hexadecanoyl-sn-glycerol 3-phosphate + Coenzyme A | cytoplasm | - | WP_017369808.1 or (C267_RS0107770 and C267_RS0101090) | -
phosphoglucosamine mutase | D-Glucosamine 1-phosphate <=> D-Glucosamine 6-phosphate | cytoplasm | 5.4.2.10 | 1229517.3.1088_3.peg | -
Stearoyl-glycerol-3-phosphate O-acyltransferase | Glycerol 3-phosphate + Stearoyl-CoA (n-C18:0CoA) => 1-octadecanoyl-sn-glycerol 3-phosphate + Coenzyme A | cytoplasm | - | WP_017369808.1 or (C267_RS0107770 and C267_RS0101090) | -
Tetradecanoyl-CoA(myristoyl)-glycerol-3-phosphate O-acyltransferase | Glycerol 3-phosphate + Tetradecanoyl-CoA (n-C14:0CoA) <=> 1-tetradecanoyl-sn-glycerol 3-phosphate + Coenzyme A | cytoplasm | - | WP_017369808.1 or (C267_RS0101090 and C267_RS0107770) | -
DTDP-4-Dehydrorhamnose 3, 5-Epimerase | dTDP-4-dehydro-6-deoxy-alpha-D-glucose(2-) => dTDP-4-dehydro-6-deoxy-L-mannose(2-) | cytoplasm | 5.1.3.13 | C267_RS0101485 or WP_017368719.1 | -
Myristoyl-lipoteichoic acid synthesis n=24 unlinked D-alanine substituted | 24 D-alanine + 24 ATP + Myristoyllipoteichoic acid (n=24), linked, unsubstituted => 24 AMP + 24 Water + Myristoyllipoteichoic acid (n=24), linked, D-alanine substituted + 24 Diphosphate | cytoplasm | - | C267_RS0105205 | -
Palmitoyl-lipoteichoic acid synthesis n=24 unlinked D-alanine substituted | 24 D-alanine + 24 ATP + Palmitoyllipoteichoic acid (n=24), linked, unsubstituted => 24 AMP + 24 Water + Palmitoyllipoteichoic acid (n=24), linked, D-alanine substituted + 24 Diphosphate | cytoplasm | - | C267_RS0105205 | -
Stearoyl-lipoteichoic acid synthesis n=24 unlinked D-alanine substituted | 24 D-alanine + 24 ATP + Stearoyllipoteichoic acid (n=24), linked, unsubstituted => 24 AMP + 24 Water + 24 Diphosphate + Stearoyllipoteichoic acid (n=24), linked, D-alanine substituted | cytoplasm | - | C267_RS0105205 | -
Anteisopentadecanoyl-lipoteichoic acid synthesis n=24 unlinked D-alanine substituted | Anteisopentadecanoyllipoteichoic acid (n=24), linked, unsubstituted + 24 D-alanine + 24 ATP => Anteisopentadecanoyllipoteichoic acid (n=24), linked, D-alanine substituted + 24 AMP + 24 Water + 24 Diphosphate | cytoplasm | - | C267_RS0105205 | -
Anteisoheptadecanoyl-lipoteichoic acid synthesis n=24 unlinked D-alanine substituted | Anteisoheptadecanoyllipoteichoic acid (n=24), linked, unsubstituted + 24 D-alanine + 24 ATP => Anteisoheptadecanoyllipoteichoic acid (n=24), linked, D-alanine substituted + 24 AMP + 24 Water + 24 Diphosphate | cytoplasm | - | C267_RS0105205 | -
Isotetradecanoyl-lipoteichoic acid synthesis n=24 unlinked D-alanine substituted | 24 D-alanine + 24 ATP + Isotetradecanoyllipoteichoic acid (n=24), linked, unsubstituted => 24 AMP + 24 Water + Isotetradecanoyllipoteichoic acid (n=24), linked, D-alanine substituted + 24 Diphosphate | cytoplasm | - | C267_RS0105205 | -
Isopentadecanoyl-lipoteichoic acid synthesis n=24 unlinked D-alanine substituted | 24 D-alanine + 24 ATP + Isopentadecanoyllipoteichoic acid (n=24), linked, unsubstituted => 24 AMP + 24 Water + Isopentadecanoyllipoteichoic acid (n=24), linked, D-alanine substituted + 24 Diphosphate | cytoplasm | - | C267_RS0105205 | -
Isohexadecanoyl-lipoteichoic acid synthesis n=24 unlinked D-alanine substituted | 24 D-alanine + 24 ATP + Isohexadecanoyllipoteichoic acid (n=24), linked, unsubstituted => 24 AMP + 24 Water + Isohexadecanoyllipoteichoic acid (n=24), linked, D-alanine substituted + 24 Diphosphate | cytoplasm | - | C267_RS0105205 | -
Isoheptadecanoyl-lipoteichoic acid synthesis n=24 unlinked D-alanine substituted | 24 D-alanine + 24 ATP + Isoheptadecanoyllipoteichoic acid (n=24), linked, unsubstituted => 24 AMP + 24 Water + Isoheptadecanoyllipoteichoic acid (n=24), linked, D-alanine substituted + 24 Diphosphate | cytoplasm | - | C267_RS0105205 | -
myristoyl-lipoteichoic acid synthesis (n=24), linked, N-acetylglucosamine substituted | Myristoyllipoteichoic acid (n=24), linked, unsubstituted + 24 UDP-N-acetyl-alpha-D-glucosamine(2-) <=> 24 proton + Myristoyllipoteichoic acid (n=24), linked, N-acetyl-D-glucosamine + 24 UDP | cytoplasm | 2.7.8.- | C267_RS0102275 | -
palmitoyl-lipoteichoic acid synthesis (n=24), linked, N-acetylglucosamine substituted | Palmitoyllipoteichoic acid (n=24), linked, unsubstituted + 24 UDP-N-acetyl-alpha-D-glucosamine(2-) <=> 24 proton + Palmitoyllipoteichoic acid (n=24), linked, N-acetyl-D-glucosamine + 24 UDP | cytoplasm | 2.7.8.- | C267_RS0102275 | -
stearoyl-lipoteichoic acid synthesis (n=24), linked, N-acetylglucosamine substituted | Stearoyllipoteichoic acid (n=24), linked, unsubstituted + 24 UDP-N-acetyl-alpha-D-glucosamine(2-) <=> 24 proton + Stearoyllipoteichoic acid (n=24), linked, N-acetyl-D-glucosamine + 24 UDP | cytoplasm | 2.7.8.- | C267_RS0102275 | -
anteisopentadecanoyl-lipoteichoic acid synthesis (n=24), linked, N-acetylglucosamine substituted | Anteisopentadecanoyllipoteichoic acid (n=24), linked, unsubstituted + 24 UDP-N-acetyl-alpha-D-glucosamine(2-) <=> Anteisopentadecanoyllipoteichoic acid (n=24), linked, N-acetyl-D-glucosamine + 24 proton + 24 UDP | cytoplasm | 2.7.8.- | C267_RS0102275 | -
anteisoheptadecanoyl-lipoteichoic acid synthesis (n=24), linked, N-acetylglucosamine substituted | Anteisoheptadecanoyllipoteichoic acid (n=24), linked, unsubstituted + 24 UDP-N-acetyl-alpha-D-glucosamine(2-) <=> Anteisoheptadecanoyllipoteichoic acid (n=24), linked, N-acetyl-D-glucosamine + 24 proton + 24 UDP | cytoplasm | 2.7.8.- | C267_RS0102275 | -
isotetradecanoyl-lipoteichoic acid synthesis (n=24), linked, N-acetylglucosamine substituted | Isotetradecanoyllipoteichoic acid (n=24), linked, unsubstituted + 24 UDP-N-acetyl-alpha-D-glucosamine(2-) <=> 24 proton + Isotetradecanoyllipoteichoic acid (n=24), linked, N-acetyl-D-glucosamine + 24 UDP | cytoplasm | 2.7.8.- | C267_RS0102275 | -
isopentadecanoyl-lipoteichoic acid synthesis (n=24), linked, N-acetylglucosamine substituted | Isopentadecanoyllipoteichoic acid (n=24), linked, unsubstituted + 24 UDP-N-acetyl-alpha-D-glucosamine(2-) <=> 24 proton + Isopentadecanoyllipoteichoic acid (n=24), linked, N-acetyl-D-glucosamine + 24 UDP | cytoplasm | 2.7.8.- | C267_RS0102275 | -
isohexadecanoyl-lipoteichoic acid synthesis (n=24), linked, N-acetylglucosamine substituted | Isohexadecanoyllipoteichoic acid (n=24), linked, unsubstituted + 24 UDP-N-acetyl-alpha-D-glucosamine(2-) <=> 24 proton + Isohexadecanoyllipoteichoic acid (n=24), linked, N-acetyl-D-glucosamine + 24 UDP | cytoplasm | 2.7.8.- | C267_RS0102275 | -
isoheptadecanoyl-lipoteichoic acid synthesis (n=24), linked, N-acetylglucosamine substituted | Isoheptadecanoyllipoteichoic acid (n=24), linked, unsubstituted + 24 UDP-N-acetyl-alpha-D-glucosamine(2-) <=> 24 proton + Isoheptadecanoyllipoteichoic acid (n=24), linked, N-acetyl-D-glucosamine + 24 UDP | cytoplasm | 2.7.8.- | C267_RS0102275 | -
UDP-N-acetylenolpyruvoylglucosamine reductase | proton + Nicotinamide adenine dinucleotide phosphate - reduced + UDP-N-acetyl-3-O-(1-carboxyvinyl)-D-glucosamine => Nicotinamide adenine dinucleotide phosphate + UDP-N-acetylmuramate | cytoplasm | 1.1.1.158 | C267_RS0110025 or WP_017370225.1 | -
UDP-N-acetylmuramoyl-L-alanine synthetase | L-alanine + ATP + UDP-N-acetylmuramate => ADP + proton + hydrogenphosphate + UDP-N-acetylmuramoyl-L-alanine | cytoplasm | 6.3.2.8 | C267_RS0106635 | -
UDP-N-acetylmuramoyl-L-alanyl-D-glutamate synthetase | ATP + D-Glutamate + UDP-N-acetylmuramoyl-L-alanine => ADP + proton + hydrogenphosphate + UDP-N-acetylmuramoyl-L-alanyl-D-glutamate | cytoplasm | 6.3.2.9 | WP_017368874.1 or C267_RS0102465 | -
UDP-N-acetylmuramoyl-L-alanyl-D-glutamate:L-lysine ligase | ATP + L-lysine + UDP-N-acetylmuramoyl-L-alanyl-D-glutamate <=> ADP + proton + hydrogenphosphate + UDP-N-acetylmuramoyl-L-alanyl-alpha-D-glutamyl-L-lysine | cytoplasm | - | C267_RS0101370 or WP_017368699.1 | -
UDP-N-acetylmuramoyl-L-alanyl-D-glutamyl-meso-2,6-diaminopimelate synthetase | meso-2,6-Diaminoheptanedioate + ATP + UDP-N-acetylmuramoyl-L-alanyl-D-glutamate => ADP + proton + hydrogenphosphate + UDP-N-acetylmuramoyl-L-alanyl-D-gamma-glutamyl-meso-2,6-diaminopimelate | cytoplasm | 6.3.2.13 | WP_017368831.1 or WP_017369886.1 | -
UDP-N-acetylmuramoyl-L-alanyl-D-glutamyl-meso-2,6-diaminopimeloyl-D-alanyl-D-alanine synthetase | D-Alanyl-D-alanine + ATP + UDP-N-acetylmuramoyl-L-alanyl-D-gamma-glutamyl-meso-2,6-diaminopimelate => ADP + proton + hydrogenphosphate + UDP-N-acetylmuramoyl-L-alanyl-D-glutamyl-meso-2,6-diaminopimeloyl-D-alanyl-D-alanine | cytoplasm | 6.3.2.15 | - | -
Undecaprenyl diphosphate synthase | Farnesyl diphosphate + 8 Isopentenyl diphosphate => 8 Diphosphate + Undecaprenyl diphosphate | cytoplasm | 2.5.1.31 | C267_RS0108590 | -
URFGTT | 2-Octaprenyl-6-methoxy-1,4-benzoquinone + S-Adenosyl-L-methionine => 2-Octaprenyl-3-methyl-6-methoxy-1,4-benzoquinone + S-Adenosyl-L-homocysteine + proton | cytoplasm | 2.1.1.- | 1229517.3.93_13.peg | -

Genes: C267_RS0102275, C267_RS0105205, C267_RS0105190, C267_RS0105195, C267_RS0105200, WP_017369367.1, C267_RS0101370, WP_017368699.1, C267_RS0103320, WP_017369022.1, C267_RS0104085, C267_RS0103070, WP_017368976.1, 1229517.3.751_5_4.peg, C267_RS0106095, WP_017369808.1, C267_RS0107770, C267_RS0101090, C267_RS0101655, C267_RS0105710, C267_RS0105355, C267_RS0105510, 1229517.3.1088_3.peg, C267_RS0101485, WP_017368719.1, C267_RS0104125, C267_RS0104120, WP_017368831.1, WP_017369886.1, WP_026063775.1, C267_RS0102470, WP_017368874.1, C267_RS0102465, C267_RS0106635, C267_RS0110025, WP_017370225.1, C267_RS0107880, WP_017369829.1, C267_RS0108590, 1229517.3.93_13.peg

Subsystem: Cell wall biosynthesis